Aflatoxin biosynthesis in Lacinutrix sp. (strain 5H-3-7-4)
Subsystem of Path2Models BMID000000141958, a genome-scale metabolic model of Lacinutrix sp. (strain 5H-3-7-4). It holds 1 reaction and 4 genes.
The model assigns no subsystems; reactions are grouped by the KEGG pathway of their KEGG reaction, so a group may be only a fragment of its pathway. Arrows are two-way because the pipeline did not curate directions.

1. Acetyl-CoA:carbon-dioxide ligase (ADP-forming), EC 6.4.1.2
   H(+) + malonyl-CoA(5-) + ADP + phosphate <-> acetyl-CoA(4-) + ATP + bicarbonate  (intracellular)
   Genes: Lacal_0043 or Lacal_0529 or Lacal_0962 or Lacal_0963
   KEGG R00742